One subsystem of Generated from BioCyc Pathway/Genome Database (SystemsBioinformatics/pub-data), a genome-scale metabolic model of Pseudomonas putida KT2440: 6 reactions and 6 genes.
The model file names no subsystems; reactions are grouped by the subsystem or pathway that their identifiers have in BiGG, VMH, KEGG or MetaCyc, so a group may be only a fragment of its pathway.

- UDP-N-acetyl-alpha-D-glucosamine + a (3R)-3-hydroxytetradecanoyl-[acp] → UDP-3-O-[(3R)-3-hydroxymyristoyl]-N-acetyl-alpha-D-glucosamine + a soluble [acyl-carrier protein] in the CCO-CYTOSOL. (R)-3-Hydroxytetradecanoly-[acyl-carrier-protein]:UDP-N-acetyl- (EC 2.3.1.129), encoded by PP_1603. BIOCYC: UDPNACETYLGLUCOSAMACYLTRANS-RXN
- UDP-3-O-[(3R)-3-hydroxymyristoyl]-N-acetyl-alpha-D-glucosamine + H2O → UDP-3-O-(3-hydroxymyristoyl)-alpha-D-glucosamine + acetate in the CCO-CYTOSOL. UDP-3-O-acetylglucosamine deacetylase (EC 3.5.1.108), encoded by PP_1343. BIOCYC: UDPACYLGLCNACDEACETYL-RXN
- a (3R)-3-hydroxytetradecanoyl-[acp] + UDP-3-O-(3-hydroxymyristoyl)-alpha-D-glucosamine → UDP-2-N,3-O-bis[(3R)-3-hydroxytetradecanoyl]-alpha-D-glucosamine + a soluble [acyl-carrier protein] + H+ in the CCO-CYTOSOL. UDP-3-O-(3-hydroxymyristoyl)glucosamine acyltransferase (EC 2.3.1.191), encoded by PP_1601. BIOCYC: UDPHYDROXYMYRGLUCOSAMNACETYLTRANS-RXN
- lipid X + UDP-2-N,3-O-bis[(3R)-3-hydroxytetradecanoyl]-alpha-D-glucosamine → lipid A disaccharide + UDP + H+ in the CCO-CYTOSOL. UDP-2,3-bis(3-hydroxytetradecanoyl)-beta-D-glucosamine:2,3-bis-(3- (EC 2.4.1.182), encoded by PP_1604. BIOCYC: LIPIDADISACCHARIDESYNTH-RXN
- lipid A disaccharide + ATP → lipid IVA + ADP + H+ in the CCO-CYTOSOL. ATP:2,3,2',3'-tetrakis(3-hydroxytetradecanoyl)-D-glucosaminyl-beta- (EC 2.7.1.130), encoded by PP_1900. BIOCYC: TETRAACYLDISACC4KIN-RXN
- UDP-2-N,3-O-bis[(3R)-3-hydroxytetradecanoyl]-alpha-D-glucosamine + H2O → lipid X + UMP + 2 H+ in the CCO-CYTOSOL. UDP-2,3-bis(3-hydroxytetradecanoyl)glucosamine diphosphatase (EC 3.6.1.54), encoded by PP_2902. BIOCYC: LIPIDXSYNTHESIS-RXN

Genes: PP_1601, PP_1343, PP_1900, PP_1604, PP_1603, PP_2902

Subsystem: NAGLIPASYN-PWY, KDO-NAGLIPASYN-PWY